Glyoxylate and dicarboxylate metabolism in an organism or community that the file does not name
Subsystem of P3_A11 (Mvgnu/glyclact), a genome-scale metabolic model of an organism or community that the file does not name. It holds 3 reactions and 2 genes.
The model file names no subsystems; reactions are grouped by the subsystem or pathway that their identifiers have in BiGG, VMH, KEGG or MetaCyc, so a group may be only a fragment of its pathway.

1. Glycolate oxidase (GLYCTO1), EC 1.1.3.15
   Glycolate + O2 → Glyoxylate + Hydrogen peroxide  (cytosol)
   Genes: BMIGEFGA_01702
   Rhea 25311, 25312; KEGG R00475; MetaNetX MNXR100338

2. Glyoxylate oxidase (GLXO1)
   Glyoxylate + H2O + NAD+ → 2 H+ + NADH + Oxalate  (cytosol)
   MetaNetX MNXR100304

3. (3R)-3-Hydroxybutanoyl-CoA hydro-lyase (HBCHLR), EC 4.2.1.55
   (R)-3-Hydroxybutyryl-CoA ⇌ Crotonoyl-CoA + H2O  (cytosol)
   Genes: BMIGEFGA_02174
   MetaNetX MNXR94890

Genes: BMIGEFGA_01702, BMIGEFGA_02174